Fischerella-sp-NIES-3754 (paromita98/RECONSTRUCTION-OF-GENOME-SCALE-METABOLIC-MODEL): UDP-N-acetylmuramoyl-pentapeptide biosynthesis I (meso-diaminopimelate containing)
Organism: an organism or community that the file does not name
10 reactions and 7 genes.

1. glutamate racemase, EC 5.1.1.3
   L-Glutamate ⇌ D-Glutamate  (cytosol)
   Genes: NZ_AP017305_1_1544135_1544872

2. UDP-N-acetylmuramoyl-L-alanine:D-glutamate ligase(ADP-forming), EC 6.3.2.9
   ATP + D-Glutamate + UDP-N-acetylmuramoyl-L-alanine → Phosphate + H+ + ADP + UDP-N-acetylmuramoyl-L-alanyl-D-glutamate  (cytosol)
   Genes: NZ_AP017305_1_2030318_2028960

3. UDP-N-acetylmuramoyl-L-alanyl-D-glutamate:(L)-meso-2,6-diaminoheptanedioate gamma-ligase (ADP-forming), EC 6.3.2.13
   ATP + meso-2,6-Diaminopimelate + UDP-N-acetylmuramoyl-L-alanyl-D-glutamate → Phosphate + H+ + ADP + UDP-N-acetylmuramoyl-L-alanyl-D-gamma-glutamyl-meso-2-6-diaminopimelate  (cytosol)
   Genes: NZ_AP017305_1_5284547_5285971

4. UDP-N-acetylmuramoyl-L-alanyl-D-glutamyl-meso-2,6-diaminoheptanedioate:D-alanyl-D-alanine ligase(ADP-forming), EC 6.3.2.10
   ATP + Ala-Ala + UDP-N-acetylmuramoyl-L-alanyl-D-gamma-glutamyl-meso-2-6-diaminopimelate → Phosphate + H+ + ADP + UDP-N-acetylmuramoyl-L-alanyl-D-glutamyl-6-carboxy-L-lysyl-D-alanyl- D-alanine  (cytosol)

5. Phosphoenolpyruvate:UDP-N-acetyl-D-glucosamine 1-carboxyvinyl-transferase, EC 2.5.1.7
   Phosphoenolpyruvate + UDP-N-acetylglucosamine → Phosphate + UDP-N-acetylglucosamine enolpyruvate  (cytosol)
   Genes: NZ_AP017305_1_3610679_3609417

6. UDP-N-acetylmuramate:NADP+ oxidoreductase, EC 1.3.1.98, 1.1.1.158
   H+ + NADH + UDP-N-acetylglucosamine enolpyruvate → NAD + UDP-MurNAc  (cytosol)
   Genes: NZ_AP017305_1_4231176_4230331

7. UDP-N-acetylmuramate:L-alanine ligase (ADP-forming), EC 6.3.2.8
   ATP + L-Alanine + UDP-MurNAc → Phosphate + H+ + ADP + UDP-N-acetylmuramoyl-L-alanine  (cytosol)
   Genes: NZ_AP017305_1_4232863_4231487

8. UDP-N-acetylmuramate:NADP+ oxidoreductase, EC 1.3.1.98, 1.1.1.158
   H+ + NADPH + UDP-N-acetylglucosamine enolpyruvate → NADP + UDP-MurNAc  (cytosol)
   Genes: NZ_AP017305_1_4231176_4230331

9. D-AlanineD-Alanine ligase (ADP-forming), EC 6.3.2.4
   ATP + 2 D-Alanine → Phosphate + H+ + ADP + Ala-Ala  (cytosol)
   Genes: NZ_AP017305_1_5399650_5398580

10. UDP-N-acetylmuramoyl-L-alanyl-D-glutamyl-L-lysine:alanyl-D-alanine ligase (ADP-forming), EC 6.3.2.10
   ATP + Ala-Ala + UDP-N-acetylmuramoyl-L-alanyl-D-glutamyl-L-lysine → Phosphate + H+ + ADP + UDP-N-acetylmuramoyl-L-alanyl-D-glutamyl-L-lysyl-D-alanyl-D-alanine  (cytosol)